Path2Models BMID000000141886: Sesquiterpenoid and triterpenoid biosynthesis
Organism: Streptosporangium roseum (strain ATCC 12428 / DSM 43021 / JCM 3005 / NI 9100)
4 reactions and 1 gene.
The model assigns no subsystems; reactions are grouped by the KEGG pathway of their KEGG reaction, so a group may be only a fragment of its pathway. Arrows are two-way because the pipeline did not curate directions.

- H2O + Farnesyl diphosphate <-> diphosphate(3-) + germacradienol in the intracellular. 2-trans,6-trans-farnesyl-diphosphate diphosphate-lyase [(1E,4S,5E,7R)-germacra-1(10),5-dien-11-ol-forming] (EC 4.2.3.22, 4.2.3.23), encoded by Sros_0075.
- (-)-geosmin + acetone <-> germacradienol + H2O in the intracellular. germacradienol geosmin-lyase (acetone forming) (EC 4.1.99.16), encoded by Sros_0075.
- Farnesyl diphosphate <-> diphosphate(3-) + (-)-germacrene D in the intracellular. 2-trans,6-trans-farnesyl-diphosphate diphosphate-lyase [(-)-Germacrene D-forming] (EC 4.2.3.22, 4.2.3.75), encoded by Sros_0075.
- H(+) + (2E,6E)-farnesal + NADPH <-> (2E,6E)-farnesol + NADP(+) in the intracellular. 2-trans,6-trans-farnesol:NADP+ 1-oxidoreductase (EC 1.1.1.216), no gene assigned.